Murein Recycling in Nocardioides sp. T5
Subsystem of Nocardioides sp. T5 (Dengtongchu/Genome-metabolic-model), a genome-scale metabolic model of Nocardioides sp. T5. It holds 26 reactions and 16 genes.
The model file names no subsystems; reactions are grouped by the subsystem or pathway that their identifiers have in BiGG, VMH, KEGG or MetaCyc, so a group may be only a fragment of its pathway.

- L-alanine-L-glutamate + H2O -> L-Alanine + L-Glutamate in the cytosol. L-alanyl-gamma-L-glutamate peptidase (EC 3.4.13.18), encoded by XPB92437_1. Rhea 29335, 29336; MetaNetX MNXR101011.
- H2O + Two disacharide linked murein units, pentapeptide crosslinked tetrapeptide (A2pm->D-ala) (middle of chain) -> Two linked disacharide pentapeptide and tetrapeptide murein units (uncrosslinked, middle of chain) in the periplasm. Murein D,D-endopeptidase (murein5px4p) (periplasm), encoded by XPB92511_1 or XPB92567_1 or XPB96352_1. MetaNetX MNXR101436.
- H2O + Three disacharide linked murein units (tetrapeptide crosslinked tetrapeptide (A2pm->D-ala) & tetrapeptide corsslinked tetrapeptide (A2pm->D-ala)) (middle of chain) -> Three disacharide linked murein units (tetrapeptide crosslinked tetrapeptide (A2pm->D-ala), one uncrosslinked tetrapaptide) (middle of chain) in the periplasm. Murein D,D-endopeptidase (murein4px4px4p) (periplasm), encoded by XPB92511_1 or XPB92567_1 or XPB96352_1. MetaNetX MNXR143211.
- Three disacharide linked murein units (tetrapeptide crosslinked tetrapeptide (A2pm->D-ala), one uncrosslinked tetrapaptide) (middle of chain) -> N-Acetyl-D-glucosamine(anhydrous)N-Acetylmuramyl-tetrapeptide + Two disacharide linked murein units, tetrapeptide corsslinked tetrapeptide (A2pm->D-ala) (middle of chain) in the periplasm. Murein lytic transglycosylase (murein4px4p4p) (periplasm), no gene assigned. MetaNetX MNXR143248.
- N-Acetyl-D-glucosamine(anhydrous)N-Acetylmuramyl-tetrapeptide + H2O -> L-alanine-D-glutamate-meso-2,6-diaminoheptanedioate-D-alanine + N-Acetyl-D-glucosamine(anhydrous)N-Acetylmuramic acid in the periplasm. N-Acetyl-D-glucosamine(anhydrous)N-Acetylmuramyl-tetrapeptide amidase (periplasm), encoded by XPB93959_1 or XPB95051_1. MetaNetX MNXR95546.
- L-alanine-D-glutamate-meso-2,6-diaminoheptanedioate-D-alanine [periplasm] + ATP [cytosol] + H2O [cytosol] -> L-alanine-D-glutamate-meso-2,6-diaminoheptanedioate-D-alanine [cytosol] + ADP [cytosol] + H+ [cytosol] + Phosphate [cytosol]. Tetrapeptide (LalaDgluMdapDala) transport via ABC system (periplasm), encoded by XPB92800_1 or XPB93302_1 or (XPB92800_1 and XPB92802_1) or (XPB92800_1 and XPB92802_1 and XPB96684_1). MetaNetX MNXR95050.
- L-alanine-D-glutamate-meso-2,6-diaminoheptanedioate-D-alanine + H2O -> L-alanine-D-glutamate-meso-2,6-diaminoheptanedioate + D-Alanine in the cytosol. Tetrapeptide L,D-carboxypeptidase, encoded by XPB93201_1. MetaNetX MNXR95049.
- L-alanine-D-glutamate-meso-2,6-diaminoheptanedioate + ATP + UDP-N-acetylmuramate -> ADP + H+ + Phosphate + UDP-N-acetylmuramoyl-L-alanyl-D-gamma-glutamyl-meso-2,6-diaminopimelate in the cytosol. UDP-N-acetylmuramate:L-alanyl-gamma-D-glutamyl-meso-diaminopimelate ligase, no gene assigned. MetaNetX MNXR143440.
- N-Acetyl-D-glucosamine(anhydrous)N-Acetylmuramyl-tetrapeptide [periplasm] + H+ [periplasm] -> N-Acetyl-D-glucosamine(anhydrous)N-Acetylmuramyl-tetrapeptide [cytosol] + H+ [cytosol]. GlcNAc-anhMurNAc tetrapeptide transport in via proton symport (periplasm), no gene assigned. MetaNetX MNXR95549.
- N-Acetyl-D-glucosamine(anhydrous)N-Acetylmuramyl-tetrapeptide + H2O -> L-alanine-D-glutamate-meso-2,6-diaminoheptanedioate-D-alanine + N-Acetyl-D-glucosamine(anhydrous)N-Acetylmuramic acid in the cytosol. N-Acetyl-D-glucosamine(anhydrous)N-Acetylmuramyl-tetrapeptide amidase, encoded by XPB95051_1. MetaNetX MNXR95546.
- N-Acetyl-D-glucosamine(anhydrous)N-Acetylmuramic acid + H2O -> N-Acetyl-D-glucosamine + 1,6-anhydrous-N-Acetylmuramate in the cytosol. N-Acetyl-D-glucosamine(anhydrous)N-Acetylmuramyl beta -1,4-N-acetylglucosaminidase, encoded by XPB95347_1 or XPB96536_1. MetaNetX MNXR95550.
- N-Acetyl-D-glucosamine + ATP -> N-Acetyl-D-glucosamine 6-phosphate + ADP + H+ in the cytosol. N-acetylglucosamine kinase (EC 2.7.1.59), no gene assigned. Rhea 17417, 17418; KEGG R01201; MetaNetX MNXR95249.
- 1,6-anhydrous-N-Acetylmuramate + ATP + H2O -> N-acetylmuramate 6-phosphate + ADP + H+ in the cytosol. 1,6-anhydrous-N-Acetylmuramate kinase, no gene assigned. MetaNetX MNXR95840.
- N-Acetyl-D-glucosamine(anhydrous)N-Acetylmuramyl-tetrapeptide + H2O -> D-Alanine + N-Acetyl-D-glucosamine(anhydrous)N-Acetylmuramyl-tripeptide in the cytosol. N-Acetyl-D-glucosamine(anhydrous)N-Acetylmuramyl-tetrapeptide L,D-carboxypeptidase, encoded by XPB93201_1. MetaNetX MNXR95547.
- N-Acetyl-D-glucosamine(anhydrous)N-Acetylmuramyl-tripeptide + H2O -> L-alanine-D-glutamate-meso-2,6-diaminoheptanedioate + N-Acetyl-D-glucosamine(anhydrous)N-Acetylmuramic acid in the cytosol. N-Acetyl-D-glucosamine(anhydrous)N-Acetylmuramyl-tripeptide amidase, encoded by XPB95051_1. MetaNetX MNXR95543.
- N-Acetyl-D-glucosamine(anhydrous)N-Acetylmuramyl-tripeptide + H2O -> N-Acetyl-D-glucosamine + 1,6-anhydrous-N-Acetylmuramyl-tripeptide in the cytosol. N-Acetyl-D-glucosamine(anhydrous)N-Acetylmuramyl-tripeptide beta -1,4-N-acetylglucosaminidase, encoded by XPB95347_1 or XPB96536_1. MetaNetX MNXR95544.
- 1,6-anhydrous-N-Acetylmuramyl-tripeptide + H2O -> L-alanine-D-glutamate-meso-2,6-diaminoheptanedioate + 1,6-anhydrous-N-Acetylmuramate in the cytosol. Anhydrous-N-Acetylmuramyl-tripeptide amidase, encoded by XPB95051_1. MetaNetX MNXR95792.
- N-Acetyl-D-glucosamine(anhydrous)N-Acetylmuramyl-tetrapeptide + H2O -> N-Acetyl-D-glucosamine + 1,6-anhydrous-N-Acetylmuramyl-tetrapeptide in the cytosol. N-Acetyl-D-glucosamine(anhydrous)N-Acetylmuramyl-tetrapeptide beta -1,4-N-acetylglucosaminidase, encoded by XPB95347_1 or XPB96536_1. MetaNetX MNXR95548.
- 1,6-anhydrous-N-Acetylmuramyl-tetrapeptide + H2O -> L-alanine-D-glutamate-meso-2,6-diaminoheptanedioate-D-alanine + 1,6-anhydrous-N-Acetylmuramate in the cytosol. Anhydrous-N-Acetylmuramyl-tetrapeptide amidase, encoded by XPB95051_1. MetaNetX MNXR95793.
- 1,6-anhydrous-N-Acetylmuramyl-tetrapeptide + H2O -> D-Alanine + 1,6-anhydrous-N-Acetylmuramyl-tripeptide in the cytosol. Anhydrous-N-Acetylmuramyl-tetrapeptide L,D-carboxypeptidase, encoded by XPB93201_1. MetaNetX MNXR95794.
- H2O + Two disacharide linked murein units, tetrapeptide corsslinked tetrapeptide (A2pm->D-ala) (middle of chain) -> Two linked disacharide tetrapeptide murein units (uncrosslinked, middle of chain) in the periplasm. Murein D,D-endopeptidase (murein4px4p) (periplasm), encoded by XPB92511_1 or XPB92567_1 or XPB96352_1. MetaNetX MNXR143210.
- Two linked disacharide tetrapeptide murein units (uncrosslinked, middle of chain) -> 2 N-Acetyl-D-glucosamine(anhydrous)N-Acetylmuramyl-tetrapeptide in the periplasm. Murein lytic transglycosylase (murein4p4p) (periplasm), no gene assigned. MetaNetX MNXR143245.
- H2O + Two disacharide linked murein units, pentapeptide corsslinked tripeptide (A2pm->A2pm) (middle of chain) -> Two linked disacharide pentapeptide and tripeptide murein units (uncrosslinked, middle of chain) in the periplasm. Murein L,D-endopeptidase (murein5px3p) (periplasm), encoded by XPB93394_1 or XPB95422_1 or XPB96434_1. MetaNetX MNXR143243.
- Two linked disacharide tetrapeptide and tripeptide murein units (uncrosslinked, middle of chain) -> N-Acetyl-D-glucosamine(anhydrous)N-Acetylmuramyl-tripeptide + N-Acetyl-D-glucosamine(anhydrous)N-Acetylmuramyl-tetrapeptide in the periplasm. Murein lytic transglycosylase (murein4p3p) (periplasm), no gene assigned. MetaNetX MNXR143246.
- N-Acetyl-D-glucosamine(anhydrous)N-Acetylmuramyl-tripeptide + H2O -> L-alanine-D-glutamate-meso-2,6-diaminoheptanedioate + N-Acetyl-D-glucosamine(anhydrous)N-Acetylmuramic acid in the periplasm. N-Acetyl-D-glucosamine(anhydrous)N-Acetylmuramyl-tripeptide amidase (periplasm), encoded by XPB93959_1 or XPB95051_1. MetaNetX MNXR95543.
- L-alanine-D-glutamate-meso-2,6-diaminoheptanedioate [periplasm] + ATP [cytosol] + H2O [cytosol] -> L-alanine-D-glutamate-meso-2,6-diaminoheptanedioate [cytosol] + ADP [cytosol] + H+ [cytosol] + Phosphate [cytosol]. Tripeptide (LalaDgluMdap) transport via ABC system (periplasm), encoded by XPB92800_1 or XPB93302_1 or (XPB92800_1 and XPB92802_1) or (XPB92800_1 and XPB96684_1). MetaNetX MNXR94970.